De Novo Triacylglycerol Biosynthesis TG(i-24:0/18:0/19:0) (SMP0042661, PW043565)

Organism: Homo sapiens
Category: Metabolic

Summary
A triglyceride (TG, triacylglycerol, TAG, or triacylglyceride) is an ester derived from glycerol and three fatty acids. Triglycerides are the main constituents of body fat in humans and other animals, as well as vegetable fat. They are also present in the blood to enable the bidirectional transference of adipose fat and blood glucose from the liver, and are a major component of human skin oils. (Wikipedia) De novo biosynthesis of triglycerides is also known as the phosphatidic acid pathway, and it is mainly associated with the liver and adipose tissue. All membrane-localized enzymes are coloured dark green in the image. First, dihydroxyacetone phosphate (or glycerone phosphate) from glycolysis is used by the cytosolic enzyme glycerol-3-phosphate dehydrogenase [NAD(+)] to synthesize sn-glycerol 3-phosphate. Second, the mitochondrial outer membrane enzyme glycerol-3-phosphate acyltransferase esterifies an acyl-group to the sn-1 position of sn-glycerol 3-phosphate to form 1-acyl-sn-glycerol 3-phosphate (lysophosphatidic acid or LPA). The next three steps are localized to the endoplasmic reticulum membrane. The enzyme 1-acyl-sn-glycerol-3-phosphate acyltransferase converts LPA into phosphatidic acid (1,2-diacyl-sn-glycerol 3-phosphate) by esterifying an acyl-group to the sn-2 position of the glycerol backbone. Next, magnesium-dependent phosphatidate phosphatase catalyzes the conversion of phosphatidic acid into diacylglycerol. Last, the enzyme diacylglycerol O-acyltransferase synthesizes triacylglycerol from diacylglycerol and a fatty acyl-CoA.

Reactions and transport
1. NADH + Dihydroxyacetone phosphate + Hydrogen Ion => NAD + Glycerol 3-phosphate; catalyst: Glycerol-3-phosphate dehydrogenase [NAD(+)], cytoplasmic (GPD1)
2. Isotetracosanoyl-CoA + Glycerol 3-phosphate => Coenzyme A + LPA(i-24:0/0:0); catalyst: Glycerol-3-phosphate acyltransferase 1, mitochondrial (GPAM)
3. Stearoyl-CoA + LPA(i-24:0/0:0) => Coenzyme A + PA(i-24:0/18:0); catalyst: 1-acyl-sn-glycerol-3-phosphate acyltransferase alpha (AGPAT1)
4. Water + PA(i-24:0/18:0) => DG(i-24:0/18:0/0:0) + Phosphate; catalyst: Phosphatidate phosphatase LPIN1 (LPIN1)
5. DG(i-24:0/18:0/0:0) + Nonadecanoyl-CoA => Coenzyme A + TG(i-24:0/18:0/19:0); catalyst: Diacylglycerol O-acyltransferase 1 (DGAT1)

Linked pathways
Glycolysis via Dihydroxyacetone phosphate

Proteins
Glycerol-3-phosphate acyltransferase 1, mitochondrial (GPAM, Q9HCL2); Glycerol-3-phosphate dehydrogenase [NAD(+)], cytoplasmic (GPD1, P21695); 1-acyl-sn-glycerol-3-phosphate acyltransferase alpha (AGPAT1, Q99943); Diacylglycerol O-acyltransferase 1 (DGAT1, O75907); Phosphatidate phosphatase LPIN1 (LPIN1, Q14693)

Metabolites
Coenzyme A; DG(i-24:0/18:0/0:0); Dihydroxyacetone phosphate; Glycerol 3-phosphate; Hydrogen Ion; Isotetracosanoyl-CoA; LPA(i-24:0/0:0); NAD; NADH; Nonadecanoyl-CoA; PA(i-24:0/18:0); Phosphate; Stearoyl-CoA; TG(i-24:0/18:0/19:0); Water

References
PMID 18238778, PMID 21873652, PMID 16214399, PMID 8944226, PMID 24549054, PMID 7772607, PMID 14702039, PMID 17974005